Escherichia_45 (cgj-tang/MAMBO_MCMC_run): D-Glutamine and D-glutamate metabolism
Organism: Escherichia coli O55:H7 str. CB9615
4 reactions and 5 genes.
The model file names no subsystems; reactions are grouped by the subsystem or pathway that their identifiers have in BiGG, VMH, KEGG or MetaCyc, so a group may be only a fragment of its pathway.

1. UDP-N-acetylmuramate:L-alanine ligase (ADP-forming) (rxn02286_c0), EC 6.3.2.8
   ATP + L-Alanine + UDP-MurNAc -> ADP + Phosphate + H+ + UDP-N-acetylmuramoyl-L-alanine  (cytosol_0)
   Genes: fig|701177.3.peg.96

2. UDP-N-acetylmuramoyl-L-alanine:D-glutamate ligase(ADP-forming) (rxn02008_c0), EC 6.3.2.9
   ATP + D-Glutamate + UDP-N-acetylmuramoyl-L-alanine -> ADP + Phosphate + H+ + UDP-N-acetylmuramoyl-L-alanyl-D-glutamate  (cytosol_0)
   Genes: fig|701177.3.peg.93

3. glutamate racemase (rxn00193_c0), EC 5.1.1.3
   L-Glutamate <-> D-Glutamate  (cytosol_0)
   Genes: (fig|701177.3.peg.4790) or (fig|701177.3.peg.4615)

4. D glutamate hydro lyase cyclizing 5 oxo D proline forming (rxn01157_c0), EC 4.2.1.48
   D-Glutamate <-> H2O + 5-Oxo-D-proline  (cytosol_0)
   Genes: fig|701177.3.peg.3203

Genes: fig|701177.3.peg.3203, fig|701177.3.peg.96, fig|701177.3.peg.93, fig|701177.3.peg.4790, fig|701177.3.peg.4615